Path2Models BMID000000142601: genome-scale metabolic model of Burkholderia pseudomallei BPC006
Generated automatically from KEGG and MetaCyc with the SuBliMinaL Toolbox for the Path2Models project (PMID 24180668). The file also holds 1270 placeholder transport steps without genes, one for each metabolite, which are not listed.

The model has 1259 reactions, 2483 metabolites and 952 genes. Metabolites by compartment: intracellular 1226, extracellular 1224, biomass 33.
The model assigns no subsystems; reactions are grouped by the KEGG pathway of their KEGG reaction, so a group may be only a fragment of its pathway. Arrows are two-way because the pipeline did not curate directions.

Subsystems (reactions, genes):
- Purine metabolism: 89, 78
- Arginine and proline metabolism: 60, 59
- Pyrimidine metabolism: 51, 48
- Porphyrin and chlorophyll metabolism: 47, 41
- Fatty acid biosynthesis: 44, 27
- Pyruvate metabolism: 40, 61
- Glycolysis / Gluconeogenesis: 39, 46
- Glycine, serine and threonine metabolism: 34, 48
- Glyoxylate and dicarboxylate metabolism: 33, 56
- Amino sugar and nucleotide sugar metabolism: 32, 35
- Alanine, aspartate and glutamate metabolism: 31, 35
- Valine, leucine and isoleucine degradation: 30, 36
- Cysteine and methionine metabolism: 30, 29
- Phenylalanine, tyrosine and tryptophan biosynthesis: 30, 29
- Methane metabolism: 28, 51
- Carbon fixation pathways in prokaryotes: 28, 70
- Pentose phosphate pathway: 27, 27
- Fatty acid degradation: 26, 22
- Nitrogen metabolism: 26, 38
- Folate biosynthesis: 26, 19
- Citrate cycle (TCA cycle): 25, 36
- Starch and sucrose metabolism: 25, 28
- Phenylalanine metabolism: 25, 38
- Reactions with no subsystem: 24, 56
- Ubiquinone and other terpenoid-quinone biosynthesis: 24, 19
- One carbon pool by folate: 24, 18
- Valine, leucine and isoleucine biosynthesis: 24, 20
- Aminoacyl-tRNA biosynthesis: 24, 30
- Glycerophospholipid metabolism: 22, 26
- Galactose metabolism: 21, 14
- Butanoate metabolism: 21, 41
- Propanoate metabolism: 20, 31
- Benzoate degradation: 20, 35
- Carbon fixation in photosynthetic organisms: 19, 19
- Tryptophan metabolism: 19, 26
- Pantothenate and CoA biosynthesis: 19, 24
- Lipopolysaccharide biosynthesis: 18, 20
- Glutathione metabolism: 16, 27
- Terpenoid backbone biosynthesis: 16, 18
- Tyrosine metabolism: 16, 21
- Lysine biosynthesis: 16, 22
- Xylene degradation: 16, 11
- Biotin metabolism: 16, 16
- Vitamin B6 metabolism: 15, 7
- Nicotinate and nicotinamide metabolism: 15, 15
- Fatty acid elongation: 14, 14
- Peptidoglycan biosynthesis: 14, 12
- Chlorocyclohexane and chlorobenzene degradation: 14, 11
- Fructose and mannose metabolism: 13, 13
- Inositol phosphate metabolism: 13, 17
- Aminobenzoate degradation: 13, 17
- Sulfur metabolism: 13, 23
- Histidine metabolism: 13, 19
- Fluorobenzoate degradation: 13, 8
- Toluene degradation: 13, 9
- Biosynthesis of unsaturated fatty acids: 12, 18
- Riboflavin metabolism: 12, 11
- Geraniol degradation: 11, 9
- Selenocompound metabolism: 11, 13
- Lysine degradation: 10, 19
- Cyanoamino acid metabolism: 10, 11
- Glycerolipid metabolism: 10, 14
- beta-Alanine metabolism: 10, 15
- Thiamine metabolism: 10, 14
- Pentose and glucuronate interconversions: 9, 17
- Chloroalkane and chloroalkene degradation: 9, 14
- Ascorbate and aldarate metabolism: 8, 8
- Streptomycin biosynthesis: 8, 10
- D-Glutamine and D-glutamate metabolism: 7, 10
- Dioxin degradation: 7, 6
- Phosphonate and phosphinate metabolism: 7, 13
- Taurine and hypotaurine metabolism: 6, 16
- Synthesis and degradation of ketone bodies: 5, 11
- C5-Branched dibasic acid metabolism: 5, 10
- Styrene degradation: 5, 7
- Caprolactam degradation: 4, 7
- Polyketide sugar unit biosynthesis: 4, 5
- Lipoic acid metabolism: 4, 2
- Carotenoid biosynthesis: 4, 3
- Sesquiterpenoid and triterpenoid biosynthesis: 4, 2
- Phenylpropanoid biosynthesis: 4, 2
- Atrazine degradation: 3, 4
- Glucosinolate biosynthesis: 3, 3
- D-Arginine and D-ornithine metabolism: 3, 1
- D-Alanine metabolism: 3, 4
- Butirosin and neomycin biosynthesis: 3, 2
- Arachidonic acid metabolism: 3, 4
- Sphingolipid metabolism: 3, 3
- Limonene and pinene degradation: 3, 5
- Biosynthesis of siderophore group nonribosomal peptides: 2, 2
- Tetracycline biosynthesis: 2, 7
- Biosynthesis of type II polyketide products: 2, 3
- Penicillin and cephalosporin biosynthesis: 2, 4
- Isoquinoline alkaloid biosynthesis: 2, 6
- Tropane, piperidine and pyridine alkaloid biosynthesis: 2, 6
- Naphthalene degradation: 2, 4
- Steroid biosynthesis: 2, 1
- Ether lipid metabolism: 2, 6
- Glycosphingolipid biosynthesis - ganglio series: 2, 1
- Retinol metabolism: 2, 3
- Glycosaminoglycan degradation: 2, 1
- Aflatoxin biosynthesis: 1, 5
- Novobiocin biosynthesis: 1, 6
- Polycyclic aromatic hydrocarbon degradation: 1, 2
- Benzoxazinoid biosynthesis: 1, 1
- Biosynthesis of vancomycin group antibiotics: 1, 2
- Zeatin biosynthesis: 1, 1
- Ethylbenzene degradation: 1, 3
- Biosynthesis of ansamycins: 1, 3

Biomass reaction BIOMASS_REACTION: glycine + L-tyrosine zwitterion + L-aspartate(1-) + L-lysinium(1+) + L-threonine zwitterion + L-isoleucine zwitterion + L-leucine zwitterion + L-valine zwitterion + L-argininium(1+) + L-asparagine zwitterion + glutamate(1-) + L-glutamine zwitterion + L-proline + L-histidine zwitterion + L-alanine zwitterion + L-serine + L-cysteine zwitterion + L-methionine zwitterion + L-phenylalanine + L-tryptophan zwitterion + AMP + GMP(3-) + CMP + UMP(2-) + dAMP + dGMP(2-) + dCMP(2-) + dTMP + glycogen + ATP => ADP + phosphate + biomass